reduced_model_S15 (LewisLabUCSD/iCHO3K): FATTY ACID METABOLISM (part 5 of 8)
Organism: an organism or community that the file does not name
1427 reactions and 129 genes.

736. Fatty-Acid Synthase (HMR_2230)
   3-hydroxypentanoyl-acp => h2o + (2e)-pentenoyl-acp  (cytosol)
   Genes: Fasn

737. Fatty-Acid Synthase (HMR_2231)
   H+ + NADPH + (2e)-pentenoyl-acp => NADP+ + pentanoyl-acp  (cytosol)
   Genes: Fasn

738. 3-oxoacyl-[acyl-carrier-protein] reductase (n-C4:0) (3OAR40), EC 1.1.1.100
   H+ + NADPH + acetoacetyl-acp => NADP+ + (r)-3-hydroxybutanoyl-[acyl-carrier protein]  (cytosol)
   Genes: Fasn

739. (3R)-3-Hydroxybutanoyl-[Acyl-Carrier-Protein] Hydro-Lyase Fatty Acid Biosynthesis (3HAD40), EC 4.2.1.58
   (r)-3-hydroxybutanoyl-[acyl-carrier protein] => h2o + but-2-enoyl-[acyl-carrier protein]  (cytosol)
   Genes: Fasn

740. enoyl-[acyl-carrier-protein] reductase (NADPH) (n-C4:0) (EAR40y), EC 2.3.1.86
   H+ + NADPH + but-2-enoyl-[acyl-carrier protein] => NADP+ + butyryl-acp (n-c4:0acp)  (cytosol)
   Genes: Fasn

741. Butyryl-[Acyl-Carrier Protein]:Malonyl Coenzyme A C-Acyltransferase (Decarboxylating, Oxoacyl- And Enoyl-Reducing And Thioester-Hydrolysing) Fatty Acid Biosynthesis (r0682)
   NADP+ + butyryl-acp (n-c4:0acp) => H+ + NADPH + but-2-enoyl-[acyl-carrier protein]  (cytosol)
   Genes: Fasn

742. (3R)-3-Hydroxybutanoyl-[Acyl-Carrier Protein]:NADP+ Oxidoreductase Fatty Acid Biosynthesis (r0691)
   NADP+ + (r)-3-hydroxybutanoyl-[acyl-carrier protein] => H+ + NADPH + acetoacetyl-acp  (cytosol)
   Genes: Fasn

743. fatty acid biosynthesis (n-C8:0ACP), lumped reaction (FAS80ACP_L)
   9 H+ + 6 NADPH + 3 malonyl coa c24h33n7o19p3s + acetyl-acp => 3 h2o + 3 co2 + 6 NADP+ + 3 CoA + octanoyl-acp  (cytosol)
   Genes: Fasn

744. (3R)-3-Hydroxypalmitoyl-[Acyl-Carrier-Protein]:NADP+ Oxidoreductase Fatty Acid Biosynthesis (r0696)
   NADP+ + r-3-hydroxypalmitoyl-[acyl-carrier protein] => H+ + NADPH + 3-oxohexadecanoyl-[acyl-carrier protein]  (cytosol)
   Genes: Fasn

745. (3R)-3-Hydroxytetradecanoyl-[Acyl-Carrier-Protein]:NADP+ Oxidoreductase Fatty Acid Biosynthesis (r0701)
   NADP+ + (r)-3-hydroxytetradecanoyl-[acyl-carrier protein] => H+ + NADPH + 3-oxotetradecanoyl-[acyl-carrier protein]  (cytosol)
   Genes: Fasn

746. (3R)-3-Hydroxydodecanoyl-[Acyl-Carrier-Protein]:NADP+ Oxidoreductase Fatty Acid Biosynthesis (r0769)
   NADP+ + (r)-3-hydroxydodecanoyl-[acyl-carrier protein] => H+ + NADPH + 3-oxododecanoyl-[acyl-carrier protein]  (cytosol)
   Genes: Fasn

747. Fatty Acyl Coenzyme A Synthase (N-C10:0CoA) (FAS100COA), EC 2.3.1.86
   3 H+ + 2 NADPH + octenoyl coenzyme a + malonyl coa c24h33n7o19p3s => h2o + co2 + 2 NADP+ + CoA + decanoyl-coa (n-c10:0coa)  (cytosol)
   Genes: Fasn or ((Fasn and LOC100763438) and Elovl5 and Elovl2)

748. acyl-CoA thioesterase (C10:0) (ACOATE100)
   h2o + decanoyl-coa (n-c10:0coa) => H+ + CoA + decanoate (n-c10:0)  (cytosol)
   Genes: Acot7 or Acot13 or Them4

749. fatty-acid--CoA ligase (n-C10:0) (FACOAL100i)
   atp c10h12n5o13p3 + CoA + decanoate (n-c10:0) => amp c10h12n5o7p + diphosphate + decanoyl-coa (n-c10:0coa)  (cytosol)
   Genes: Acsl1 or Acsl3

750. Fatty-Acyl Coenzyme A Synthase (N-C12:0CoA) (FAS120COA), EC 2.3.1.86
   3 H+ + 2 NADPH + malonyl coa c24h33n7o19p3s + decanoyl-coa (n-c10:0coa) => h2o + co2 + 2 NADP+ + CoA + dodecanoyl-coa (n-c12:0coa)  (cytosol)
   Genes: Fasn or ((Fasn and LOC100763438) and Elovl5 and Elovl2)

751. Fatty Acyl Coenzyme A Synthase (N-C8:0CoA), Lumped Reaction (FAS80COA_L), EC 2.3.1.86
   9 H+ + 6 NADPH + acetyl-coa + 3 malonyl coa c24h33n7o19p3s => 3 h2o + 3 co2 + 6 NADP+ + 3 CoA + octenoyl coenzyme a  (cytosol)
   Genes: Fasn

752. acyl-CoA thioesterase (C8:0) (ACOATE80)
   h2o + octenoyl coenzyme a => H+ + CoA + octanoate (n-c8:0)  (cytosol)
   Genes: Acot7 or Acot13

753. fatty-acid--CoA ligase (octanoate) (FACOAL80i)
   atp c10h12n5o13p3 + CoA + octanoate (n-c8:0) => amp c10h12n5o7p + diphosphate + octenoyl coenzyme a  (cytosol)
   Genes: LOC100767739 or LOC100767354 or Acsm3 or Acsf2

754. GapFill-R03778
   acetyl-coa + octenoyl coenzyme a <=> CoA + 3-oxodecanoyl-coa  (cytosol)
   Genes: Hadhb or Scp2

755. GapFill-R04743
   NAD+ + (s)-3-hydroxydecanoyl-coa <=> H+ + NADH + 3-oxodecanoyl-coa  (cytosol)
   Genes: Ehhadh or Hadha or Hadh

756. Very-Long-Chain 3-Oxoacyl Coenzyme A Synthase (HMR_2332)
   H+ + nervonyl coenzyme a + malonyl coa c24h33n7o19p3s => co2 + CoA + 3-oxo-hexacosenoyl coenzyme a  (cytosol)
   Genes: Elovl5 or Elovl1 or Elovl4 or Elovl3 or Elovl7 or LOC100763438 or Elovl2

757. Very-Long-Chain 3-Oxoacyl Coenzyme A Reductase (HMR_2334)
   H+ + NADPH + 3-oxo-hexacosenoyl coenzyme a => NADP+ + 3(s)-hydroxy-hexacosenoyl coenzyme a  (cytosol)
   Genes: Hsd17b12

758. Very-Long-Chain (3R)-3-Hydroxyacyl Coenzyme A Dehydratase (HMR_2336)
   3(s)-hydroxy-hexacosenoyl coenzyme a => h2o + trans,cis-2,17-hexacosadienoyl coenzyme a  (cytosol)
   Genes: Hacd3 or Higd2a or Hacd1 or Hacd4 or Hacd2

759. Very-Long-Chain Enoyl Coenzyme A Reductase (HMR_2338)
   H+ + NADPH + trans,cis-2,17-hexacosadienoyl coenzyme a => NADP+ + 17z-hexacosenoyl coenzyme a  (cytosol)
   Genes: Tecr or Tecrl

760. Long-Chain-Fatty-Acid Coenzyme A Ligase (HMR_0345)
   atp c10h12n5o13p3 + CoA + 17z-hexacosenoic acid <=> amp c10h12n5o7p + diphosphate + 17z-hexacosenoyl coenzyme a  (cytosol)
   Genes: Acsl4 or Acsbg1 or Acsl3 or Acsbg2 or Slc27a2 or Acsl1 or Acsl6 or Acsl5

761. Palmitoyl Coenzyme A Hydrolase (HMR_0346)
   h2o + 17z-hexacosenoyl coenzyme a => H+ + CoA + 17z-hexacosenoic acid  (cytosol)
   Genes: LOC100753222 or LOC100753824 or Acot7 or Baat or LOC100756541 or Them5 or Them4 or LOC100772859 or LOC100773433 or LOC118238884

762. Very-Long-Chain 3-Oxoacyl Coenzyme A Synthase (HMR_2361)
   H+ + malonyl coa c24h33n7o19p3s + 6Z,9Z-octadecadienoyl-CoA => co2 + CoA + 3-oxo-eicosadienoyl coenzyme a  (cytosol)
   Genes: Elovl5 or Elovl1 or Elovl4 or Elovl3 or Elovl7 or LOC100763438 or Elovl2

763. Very-Long-Chain 3-Oxoacyl Coenzyme A Reductase (HMR_2362)
   H+ + NADPH + 3-oxo-eicosadienoyl coenzyme a => NADP+ + 3(s)-hydroxy-3-oxo-eicosadienoyl coenzyme a  (cytosol)
   Genes: Hsd17b12

764. Very-Long-Chain (3R)-3-Hydroxyacyl Coenzyme A Dehydratase (HMR_2363)
   3(s)-hydroxy-3-oxo-eicosadienoyl coenzyme a => h2o + trans,cis-2,8,11-eicosatrienoyl coenzyme a  (cytosol)
   Genes: Hacd3 or Higd2a or Hacd1 or Hacd4 or Hacd2

765. Very-Long-Chain Enoyl Coenzyme A Reductase (HMR_2364)
   H+ + NADPH + trans,cis-2,8,11-eicosatrienoyl coenzyme a => NADP+ + 8z,11z-eicosadienoyl coenzyme a  (cytosol)
   Genes: Tecr or Tecrl

766. Long-Chain-Fatty-Acid Coenzyme A Ligase (HMR_0301)
   atp c10h12n5o13p3 + CoA + 8z,11z-eicosadienoic acid <=> amp c10h12n5o7p + diphosphate + 8z,11z-eicosadienoyl coenzyme a  (cytosol)
   Genes: Acsl4 or Acsbg1 or Acsl3 or Acsbg2 or Slc27a2 or Acsl1 or Acsl6 or Acsl5

767. Palmitoyl Coenzyme A Hydrolase (HMR_0302)
   h2o + 8z,11z-eicosadienoyl coenzyme a => H+ + CoA + 8z,11z-eicosadienoic acid  (cytosol)
   Genes: LOC100753222 or LOC100753824 or Acot7 or Baat or LOC100756541 or Them5 or Them4 or LOC100772859 or LOC100773433 or LOC118238884

768. HMR 2365 (HMR_2365)
   H+ + o2 + NADPH + 8z,11z-eicosadienoyl coenzyme a => 2 h2o + NADP+ + 5z,8z,11z-eicosatrienoyl coenzyme a  (cytosol)
   Genes: Fads2 or Fads1 or Fads3

769. Long-Chain-Fatty-Acid Coenzyme A Ligase (HMR_0305)
   atp c10h12n5o13p3 + CoA + 5z,8z,11z-eicosatrienoic acid <=> amp c10h12n5o7p + H+ + diphosphate + 5z,8z,11z-eicosatrienoyl coenzyme a  (cytosol)
   Genes: Acsl4 or Acsbg1 or Acsl3 or Acsbg2 or Slc27a2 or Acsl1 or Acsl6 or Acsl5

770. Palmitoyl Coenzyme A Hydrolase (HMR_0306)
   h2o + 5z,8z,11z-eicosatrienoyl coenzyme a => CoA + 5z,8z,11z-eicosatrienoic acid  (cytosol)
   Genes: LOC100753222 or LOC100753824 or Acot7 or Baat or LOC100756541 or Them5 or Them4 or LOC100772859 or LOC100773433 or LOC118238884

771. Very-Long-Chain 3-Oxoacyl Coenzyme A Synthase (HMR_2433)
   H+ + malonyl coa c24h33n7o19p3s + cis,cis-11,14-eicosadienoyl-coa => co2 + CoA + 3-oxodocasa-cis,cis-13,16-dienoyl coenzyme a  (cytosol)
   Genes: Elovl5 or Elovl1 or Elovl4 or Elovl3 or Elovl7 or LOC100763438 or Elovl2

772. Very-Long-Chain 3-Oxoacyl Coenzyme A Reductase (HMR_2434)
   H+ + NADPH + 3-oxodocasa-cis,cis-13,16-dienoyl coenzyme a => NADP+ + (3s)-hydroxy-docasa-cis,cis-13,16-dienoyl coenzyme a  (cytosol)
   Genes: Hsd17b12

773. Very-Long-Chain (3R)-3-Hydroxyacyl Coenzyme A Dehydratase (HMR_2435)
   (3s)-hydroxy-docasa-cis,cis-13,16-dienoyl coenzyme a => h2o + trans,cis,cis-2,13,16-docasatrienoyl coenzyme a  (cytosol)
   Genes: Hacd3 or Higd2a or Hacd1 or Hacd4 or Hacd2

774. Very-Long-Chain Enoyl Coenzyme A Reductase (HMR_2436)
   H+ + NADPH + trans,cis,cis-2,13,16-docasatrienoyl coenzyme a => NADP+ + 13z,16z-docosadienoyl coenzyme a  (cytosol)
   Genes: Tecr or Tecrl

775. Long-Chain-Fatty-Acid Coenzyme A Ligase (HMR_0433)
   atp c10h12n5o13p3 + CoA + 13z,16z-docosadienoic acid <=> amp c10h12n5o7p + diphosphate + 13z,16z-docosadienoyl coenzyme a  (cytosol)
   Genes: Acsl4 or Acsbg1 or Acsl3 or Acsbg2 or Slc27a2 or Acsl1 or Acsl6 or Acsl5

776. Palmitoyl Coenzyme A Hydrolase (HMR_0434)
   h2o + 13z,16z-docosadienoyl coenzyme a => H+ + CoA + 13z,16z-docosadienoic acid  (cytosol)
   Genes: LOC100753222 or LOC100753824 or Acot7 or Baat or LOC100756541 or Them5 or Them4 or LOC100772859 or LOC100773433 or LOC118238884

777. b-ketoacyl synthetase (palmitate, n-C16:0) (KAS8), EC 2.3.1.41, 2.3.1.85
   20 H+ + 14 NADPH + acetyl-coa + 7 malonyl coa c24h33n7o19p3s => 6 h2o + 7 co2 + 14 NADP+ + 8 CoA + hexadecanoate (n-c16:0)  (cytosol)
   Genes: Fasn or (Fasn and LOC100763438) or Elovl5 or Elovl2

778. RE3103 (RE3103C)
   H+ + gamma-linolenoyl-coa + malonyl coa c24h33n7o19p3s => co2 + CoA + 3-oxo-dihomo-gama-linolenoyl-coa  (cytosol)
   Genes: Elovl4 or LOC100763438 or Elovl5 or Elovl2

779. RE3161 (RE3161C)
   H+ + linoleic coenzyme a + malonyl coa c24h33n7o19p3s => co2 + CoA + 3-oxoeicosa-cis,cis-11,14-dienoyl-coa  (cytosol)
   Genes: Elovl4 or LOC100763438 or Elovl5 or Elovl2

780. RE3162 (RE3162C)
   H+ + NADPH + 3-oxoeicosa-cis,cis-11,14-dienoyl-coa <=> NADP+ + (3s)-hydroxy-eicosa-cis,cis-11,14-dienoyl coenzyme a  (cytosol)

781. RE3163 (RE3163C)
   (3s)-hydroxy-eicosa-cis,cis-11,14-dienoyl coenzyme a <=> h2o + trans,cis,cis-2,11,14-eicosatrienoyl-coa  (cytosol)

782. Hydrolysis of Trans, Cis, Cis-2, 11, 14-Eicosatrienoyl Coenzyme A to Trans, Cis, Cis-2, 11, 14-Eicosatrienoic Acid (EIC21114TRc)
   h2o + trans,cis,cis-2,11,14-eicosatrienoyl-coa => H+ + CoA + trans,cis,cis-2,11,14-eicosatrienoic acid  (cytosol)
   Genes: LOC100753824 or Acot7 or Acot11 or Acot13

783. RE3165 (RE3165C)
   H+ + dihomo-gamma-linolenyl coenzyme a + malonyl coa c24h33n7o19p3s => co2 + CoA + 3-oxo-docosa-cis,cis,cis-10,13,16-trienoyl-coa  (cytosol)
   Genes: Elovl4 or LOC100763438 or Elovl5 or Elovl2

784. RE3166 (RE3166C)
   H+ + NADPH + 3-oxo-docosa-cis,cis,cis-10,13,16-trienoyl-coa <=> NADP+ + 3(s)-hydroxy-10,13,16-all-cis-docosatrienoyl-coa  (cytosol)

785. RE3167 (RE3167C)
   3(s)-hydroxy-10,13,16-all-cis-docosatrienoyl-coa <=> h2o + trans,cis,cis,cis-2,10,13,16-docosatetraenoyl-coa  (cytosol)

786. RE3168 (RE3168C)
   H+ + NADPH + trans,cis,cis,cis-2,10,13,16-docosatetraenoyl-coa <=> NADP+ + cis,cis,cis-10,13,16-docosatrienoyl-coa  (cytosol)

787. Long-Chain-Fatty-Acid Coenzyme A Ligase (HMR_0437)
   atp c10h12n5o13p3 + CoA + 10z,13z,16z-docosatriynoic acid <=> amp c10h12n5o7p + diphosphate + cis,cis,cis-10,13,16-docosatrienoyl-coa  (cytosol)
   Genes: Acsl4 or Acsbg1 or Acsl3 or Acsbg2 or Slc27a2 or Acsl1 or Acsl6 or Acsl5

788. Palmitoyl Coenzyme A Hydrolase (HMR_0438)
   h2o + cis,cis,cis-10,13,16-docosatrienoyl-coa => H+ + CoA + 10z,13z,16z-docosatriynoic acid  (cytosol)
   Genes: LOC100753222 or LOC100753824 or Acot7 or Baat or LOC100756541 or Them5 or Them4 or LOC100772859 or LOC100773433 or LOC118238884

789. RE3224 (RE3224C)
   H+ + octadecenoyl-coa (n-c18:1coa) + malonyl coa c24h33n7o19p3s => co2 + CoA + (11Z)-3-oxoicosa-11-enoyl-CoA  (cytosol)
   Genes: Elovl4 or LOC100763438 or Elovl5 or Elovl2

790. RE3227 (RE3227C)
   H+ + NADPH + (11Z)-3-oxoicosa-11-enoyl-CoA <=> NADP+ + 3(s)-hydroxy-11-cis-eicosenoyl-coa  (cytosol)

791. RE3228 (RE3228C)
   3(s)-hydroxy-11-cis-eicosenoyl-coa <=> h2o + trans,cis-2,11-eicosadienoyl-coa  (cytosol)

792. RE3229 (RE3229C)
   H+ + NADPH + trans,cis-2,11-eicosadienoyl-coa <=> NADP+ + 11-cis-eicosenoyl-coa  (cytosol)

793. Long-Chain-Fatty-Acid Coenzyme A Ligase (HMR_0293)
   atp c10h12n5o13p3 + CoA + 11-cis-eicosenoate <=> amp c10h12n5o7p + diphosphate + 11-cis-eicosenoyl-coa  (cytosol)
   Genes: Acsl4 or Acsbg1 or Acsl3 or Acsbg2 or Slc27a2 or Acsl1 or Acsl6 or Acsl5

794. RE3225 (RE3225C)
   H+ + malonyl coa c24h33n7o19p3s + 11-cis-eicosenoyl-coa => co2 + CoA + 3-oxo-13cis-docosenoyl-coa  (cytosol)
   Genes: Elovl4 or LOC100763438 or Elovl5 or Elovl2

795. RE3230 (RE3230C)
   H+ + NADPH + 3-oxo-13cis-docosenoyl-coa <=> NADP+ + 3(s)-hydroxy-13cis-docosenoyl-coa  (cytosol)

796. RE3231 (RE3231C)
   3(s)-hydroxy-13cis-docosenoyl-coa <=> h2o + trans,cis-2,13-docosadienoyl-coa  (cytosol)

797. RE3232 (RE3232C)
   H+ + NADPH + trans,cis-2,13-docosadienoyl-coa <=> NADP+ + Docosenoyl-CoA  (cytosol)

798. RE3226 (RE3226C)
   H+ + Docosenoyl-CoA + malonyl coa c24h33n7o19p3s => co2 + CoA + 3-oxo-cis-15-tetracosaenoyl-coa  (cytosol)
   Genes: Elovl4 or LOC100763438 or Elovl5 or Elovl2

799. RE3234 (RE3234C)
   H+ + NADPH + 3-oxo-cis-15-tetracosaenoyl-coa <=> NADP+ + 3(s)-hydroxy-cis-15-tetracosaenoyl-coa  (cytosol)

800. RE3235 (RE3235C)
   3(s)-hydroxy-cis-15-tetracosaenoyl-coa <=> h2o + trans,cis-2,15-tetracosadienoyl-coa  (cytosol)

801. RE3236 (RE3236C)
   H+ + NADPH + trans,cis-2,15-tetracosadienoyl-coa <=> NADP+ + nervonyl coenzyme a  (cytosol)

802. acyl-coenzyme A thioesterase (n-C24:1CoA) (RE3237C)
   h2o + nervonyl coenzyme a => H+ + CoA + nervonic acid  (cytosol)
   Genes: Acot7 or Acot11 or Acot13 or LOC100773433

803. fatty-acid--CoA ligase (FACOAL241)
   atp c10h12n5o13p3 + CoA + nervonic acid => amp c10h12n5o7p + diphosphate + nervonyl coenzyme a  (cytosol)
   Genes: Slc27a1 or Slc27a2 or Slc27a3 or Slc27a4 or Slc27a5 or Slc27a6

804. acyl-coenzyme A thioesterase (n-C22:1CoA) (RE3239C)
   h2o + Docosenoyl-CoA <=> H+ + CoA + 13z)-13-docosenoic acid  (cytosol)
   Genes: Acot7 or Acot11 or Acot13 or LOC100773433

805. fatty-acid--CoA ligase (n-C22:1) (HMR_0319)
   atp c10h12n5o13p3 + CoA + 13z)-13-docosenoic acid => amp c10h12n5o7p + diphosphate + Docosenoyl-CoA  (cytosol)
   Genes: Acsl4 or Acsbg1 or Acsl3 or Acsbg2 or Slc27a2 or Acsl1 or Acsl6 or Acsl5

806. RE3238 (RE3238C)
   h2o + 11-cis-eicosenoyl-coa <=> H+ + CoA + 11-cis-eicosenoate  (cytosol)

807. RE3241 (RE3241C)
   H+ + hexadec-2-enoyl-CoA + malonyl coa c24h33n7o19p3s => co2 + CoA + 3-oxo-(9Z)-octadecenoyl-CoA  (cytosol)
   Genes: Elovl4 or LOC100763438 or Elovl5 or Elovl2

808. RE3242 (RE3242C)
   H+ + NADPH + 3-oxo-(9Z)-octadecenoyl-CoA <=> NADP+ + (S)-3-hyroxy-(9Z)-octadecenoyl-CoA  (cytosol)

809. RE3243 (RE3243C)
   (S)-3-hyroxy-(9Z)-octadecenoyl-CoA <=> h2o + (2E,9Z)-octadecadienoyl-CoA(4-)  (cytosol)

810. RE3244 (RE3244C)
   H+ + NADPH + (2E,9Z)-octadecadienoyl-CoA(4-) <=> NADP+ + octadecenoyl-coa (n-c18:1coa)  (cytosol)

811. HMR 2359 (HMR_2359)
   H+ + o2 + NADPH + octadecenoyl-coa (n-c18:1coa) => 2 h2o + NADP+ + 6Z,9Z-octadecadienoyl-CoA  (cytosol)
   Genes: Fads2 or Fads1 or Fads3

812. acyl-CoA thioesterase (C18:22) (HMR_0276)
   h2o + 6Z,9Z-octadecadienoyl-CoA => H+ + CoA + linoelaidic acid (all trans c18:2)  (cytosol)
   Genes: Acot7 or Acot11 or Acot13 or LOC100773433

813. fatty-acid--CoA ligase (FACOAL1822)
   atp c10h12n5o13p3 + CoA + linoelaidic acid (all trans c18:2) => amp c10h12n5o7p + diphosphate + 6Z,9Z-octadecadienoyl-CoA  (cytosol)
   Genes: Acsl1 or Acsl3 or Acsbg1 or Acsl4 or Acsl6 or LOC100772169 or Acsbg2 or Acsl5 or LOC100773414 or Slc27a3

814. acyl-CoA dehydrogenase (n-9,C18:1) (ACOAD181n9m)
   FAD + 9-octadecenoyl-coa; cis-9-octadecenoyl-coa => FADH2 + (2E,9Z)-octadecadienoyl-CoA(4-)  (mitochondrion)
   Genes: Acadl or Acadvl or Acad9

815. acyl-CoA dehydrogenase (n-3,C18:3) (ACOAD183n3m)
   FAD => FADH2  (mitochondrion)
   Genes: Acadl or Acadvl or Acad9

816. acyl-CoA oxidase (n-3,C18:3) (ACOAD183n3p)
   o2 => hydrogen peroxide  (peroxisome)
   Genes: Acox1

817. acyl-CoA oxidase (n-3,C20:4) (ACOAD204n3p)
   o2 + eicosatetranoyl-coa; (8z,11z,14z,17z)-eicosatetraenoyl-coa => hydrogen peroxide + eicosa-2e,8z,11z,14z,17z-pentaenoyl-coa  (peroxisome)
   Genes: Acox1

818. 3-hydroxyacyl-CoA dehydratase (n-3,C20:4) (3HAD204n3p)
   h2o + eicosa-2e,8z,11z,14z,17z-pentaenoyl-coa <=> 3(s)-hydroxy-all-cis-8,11,14,17-eicosatetraenoyl-coa  (peroxisome)
   Genes: Hsd17b4 or Ehhadh

819. 3-hydroxyacyl-CoA dehydrogenase (n-3,C20:4) (3HDH204n3p)
   NAD+ + 3(s)-hydroxy-all-cis-8,11,14,17-eicosatetraenoyl-coa => H+ + NADH + 3-oxo-eicosa-8,11,14,17-all-cis-tetraenoyl-coa  (peroxisome)
   Genes: Hsd17b4 or Ehhadh

820. acetyl-CoA C-acyltransferase (n-3,C20:4) (ACACT204n3p)
   CoA + 3-oxo-eicosa-8,11,14,17-all-cis-tetraenoyl-coa => acetyl-coa + stearidonyl coenzyme a  (peroxisome)
   Genes: LOC100754813 or LOC100753943

821. carnitine O-acetyltransferase, reverse direction, peroxisomal (CSNATp), EC 2.3.1.7
   acetyl-coa + l-carnitine <=> CoA + o acetylcarnitine c9h17no4  (peroxisome)
   Genes: Crat

822. Acetyl Coenzyme A C-Acyltransferase (RE2916X)
   CoA + 3-ketopalmitoleoyl-CoA <=> acetyl-coa + cis-7-tetradecenoyl-CoA  (peroxisome)
   Genes: LOC100754813 or Scp2

823. Acetyl Coenzyme A C-Acyltransferase (RE2917X)
   CoA + 3-oxomyrist-7-enoyl coenzyme a <=> acetyl-coa + (5z)-dodecenoyl-coa  (peroxisome)
   Genes: LOC100754813 or Scp2

824. Acetyl Coenzyme A C-Acyltransferase (RE3158X)
   2 H+ + CoA + (6Z,9Z,12Z,15Z,18Z)-3-oxotetracosapentaenoyl-CoA(4-) <=> acetyl-coa + adrenyl coenzyme a  (peroxisome)
   Genes: LOC100754813 or Scp2

825. acyl-CoA oxidase (n-6,C22:4) (ACOAD224n6p)
   o2 + adrenyl coenzyme a => hydrogen peroxide + 2e,7z,10z,13z,16z-docosapentaenoyl-coa  (peroxisome)
   Genes: Acox1

826. 3-hydroxyacyl-CoA dehydratase (n-6,C22:4) (3HAD224n6p)
   h2o + 2e,7z,10z,13z,16z-docosapentaenoyl-coa <=> 3(s)-hydroxy-cis-15-tetracosaenoyl-coa  (peroxisome)
   Genes: Hsd17b4 or Ehhadh

827. 3-hydroxyacyl-CoA dehydrogenase (n-6,C22:4) (HMR_3332)
   NAD+ + 3(s)-hydroxy-cis-15-tetracosaenoyl-coa => H+ + NADH + 3-oxo-cis-15-tetracosaenoyl-coa  (peroxisome)
   Genes: Hsd17b4 or Ehhadh

828. acetyl-CoA C-acyltransferase (n-6,C22:4) (ACACT224n6p)
   CoA + 3-oxo-cis-15-tetracosaenoyl-coa => acetyl-coa + c20:4-coa  (peroxisome)
   Genes: LOC100754813 or LOC100753943

829. acyl-CoA oxidase (n-6,C20:4) (ACOAD204n6p)
   o2 + c20:4-coa => hydrogen peroxide + 2-trans-cis,cis,cis,cis-4,8,11,14-eicosapentaenoyl-coa  (peroxisome)
   Genes: Acox1

830. 3-hydroxyacyl-CoA dehydratase (n-6,C20:4) (3HAD204n6p)
   h2o + 2-trans-cis,cis,cis,cis-4,8,11,14-eicosapentaenoyl-coa <=> (S)-3-hyroxy-(5Z,8Z,11Z,14Z)-eicosatetraenoyl-CoA  (peroxisome)
   Genes: Hsd17b4 or Ehhadh

831. 3-hydroxyacyl-CoA dehydrogenase (n-6,C20:4) (3HDH204n6p)
   NAD+ + (S)-3-hyroxy-(5Z,8Z,11Z,14Z)-eicosatetraenoyl-CoA => H+ + NADH + 3-oxo-(5Z,8Z,11Z,14Z)-eicosatetraenoyl-CoA  (peroxisome)
   Genes: Hsd17b4 or Ehhadh

832. acetyl-CoA C-acyltransferase (n-6,C20:4) (ACACT204n6p)
   CoA + 3-oxo-(5Z,8Z,11Z,14Z)-eicosatetraenoyl-CoA => acetyl-coa + (3Z,6Z,9Z,12Z)-octadecatetraenoyl-CoA  (peroxisome)
   Genes: LOC100754813 or LOC100753943

833. Dodecenoyl-CoA isomerase (n-3,C18:4) (DDCI184n6p)
   (2Z,6Z,9Z,12Z)-octadecatetraenoyl-CoA <=> (3Z,6Z,9Z,12Z)-octadecatetraenoyl-CoA  (peroxisome)
   Genes: Eci2 or Ehhadh

834. Isomerization (C18:4), Peroxisomal (FAOXC184x)
   (3Z,6Z,9Z,12Z)-octadecatetraenoyl-CoA => (2Z,6Z,9Z,12Z)-octadecatetraenoyl-CoA  (peroxisome)
   Genes: Ehhadh or Eci2

835. 3-hydroxyacyl-CoA dehydratase (n-6,C18:3) (3HAD183n6p)
   h2o + (2Z,6Z,9Z,12Z)-octadecatetraenoyl-CoA <=> (S)-3-hydroxy-(6Z,9Z,12Z,15Z)-ocatadecatetraenoyl-CoA  (peroxisome)
   Genes: Hsd17b4 or Ehhadh

836. 3-hydroxyacyl-CoA dehydratase (n-3,C18:4) (3HAD184n3p)
   h2o + (2Z,6Z,9Z,12Z,15Z)-octadecapentenoyl-CoA <=> (S)-3-hydroxy-(6Z,9Z,12Z,15Z)-ocatadecatetraenoyl-CoA  (peroxisome)
   Genes: Hsd17b4 or Ehhadh

837. Enoyl Coenzyme A Hydratase (RE2990X)
   h2o + 2e,6z,9z,12z-octadecatetraenoyl coenzyme a <=> (S)-3-hydroxy-(6Z,9Z,12Z,15Z)-ocatadecatetraenoyl-CoA  (peroxisome)
   Genes: Ehhadh

838. 3-hydroxyacyl-CoA dehydrogenase (n-6,C18:3) (RE2991X)
   NAD+ + (S)-3-hydroxy-(6Z,9Z,12Z,15Z)-ocatadecatetraenoyl-CoA => H+ + NADH + 3-oxo-(6Z,9Z,12Z,15Z)-ocatadecatetraenoyl-CoA  (peroxisome)
   Genes: Hsd17b4 or Ehhadh

839. acetyl-CoA C-acyltransferase (n-3,C18:4) (ACACT184n3p)
   CoA + 3-oxo-(6Z,9Z,12Z,15Z)-ocatadecatetraenoyl-CoA => acetyl-coa + (4Z,7Z,10Z,13Z)-hexadecatetraenoyl-CoA  (peroxisome)
   Genes: LOC100754813 or LOC100753943

840. acyl-CoA oxidase (n-3,C16:4) (FAOXC164C165x)
   o2 + (4Z,7Z,10Z,13Z)-hexadecatetraenoyl-CoA => hydrogen peroxide + (2Z,4Z,7Z,10Z,13Z)-hexadecapentenoyl-CoA  (peroxisome)
   Genes: Acox1

841. 2,4 Dienoyl-CoA reductase (n-3,C16:4) (FAOXC165C164x)
   H+ + NADPH + (2Z,4Z,7Z,10Z,13Z)-hexadecapentenoyl-CoA <=> NADP+ + (3Z,7Z,10Z,13Z)-hexadecatetraenoyl-CoA  (peroxisome)
   Genes: Decr2 or Pecr

842. Dodecenoyl-CoA isomerase (n-3,C16:4) (DDCI164n3p)
   (2Z,7Z,10Z,13Z)-hexadecatetraenoyl-CoA <=> (3Z,7Z,10Z,13Z)-hexadecatetraenoyl-CoA  (peroxisome)
   Genes: Eci2 or Ehhadh

843. Isomerization (C16:4), Peroxisomal (FAOXC164x)
   (3Z,7Z,10Z,13Z)-hexadecatetraenoyl-CoA => (2Z,7Z,10Z,13Z)-hexadecatetraenoyl-CoA  (peroxisome)
   Genes: Ehhadh or Eci2

844. 3-hydroxyacyl-CoA dehydratase (n-3,C16:3) (3HAD163n3p)
   h2o + (2Z,7Z,10Z,13Z)-hexadecatetraenoyl-CoA <=> (S)-3-hydroxy-(7Z,10Z,13Z)-hexadecatrienoyl-CoA  (peroxisome)
   Genes: Hsd17b4 or Ehhadh

845. 3-hydroxyacyl-CoA dehydrogenase (n-3,C16:3) (3HDH163n3p)
   NAD+ + (S)-3-hydroxy-(7Z,10Z,13Z)-hexadecatrienoyl-CoA => H+ + NADH + 3-oxo-(7Z,10Z,13Z)-hexadecatrienoyl-CoA  (peroxisome)
   Genes: Hsd17b4 or Ehhadh

846. acetyl-CoA C-acyltransferase (n-3,C16:3) (ACACT163n3p)
   CoA + 3-oxo-(7Z,10Z,13Z)-hexadecatrienoyl-CoA => acetyl-coa + cis,cis,cis-5,8,11-tetradecatrienoyl-coa  (peroxisome)
   Genes: LOC100754813 or LOC100753943

847. acyl-CoA oxidase (n-3,C14:3) (ACOAD143n3p)
   o2 + cis,cis,cis-5,8,11-tetradecatrienoyl-coa => hydrogen peroxide + (2Z,5Z,8Z,11Z)-tetradecatetraenoyl-CoA  (peroxisome)
   Genes: Acox1

848. 3-hydroxyacyl-CoA dehydratase (n-3,C14:3) (3HAD143n3p)
   h2o + (2Z,5Z,8Z,11Z)-tetradecatetraenoyl-CoA <=> (S)-3-hydroxy-(5Z,8Z,11Z)-tetradecatrienoyl-CoA  (peroxisome)
   Genes: Hsd17b4 or Ehhadh

849. 3-hydroxyacyl-CoA dehydrogenase (n-3,C14:3) (3HDH143n3p)
   NAD+ + (S)-3-hydroxy-(5Z,8Z,11Z)-tetradecatrienoyl-CoA => H+ + NADH + 3-oxo-(5Z,8Z,11Z)-tetradecatrienoyl-CoA  (peroxisome)
   Genes: Hsd17b4 or Ehhadh

850. acetyl-CoA C-acyltransferase (n-3,C14:3) (ACACT143n3p)
   CoA + 3-oxo-(5Z,8Z,11Z)-tetradecatrienoyl-CoA => acetyl-coa + cis,cis,cis-3,6,9-dodecatrienoyl-coa  (peroxisome)
   Genes: LOC100754813 or LOC100753943

851. Dodecenoyl-CoA isomerase (n-3,C12:3) (DDCI123n3p)
   (2e,6z,9z)-dodecatrienoyl-coa <=> cis,cis,cis-3,6,9-dodecatrienoyl-coa  (peroxisome)
   Genes: Eci2 or Ehhadh

852. Beta oxidation of fatty acid (FAOXC123_3Z_6Z_9Zx)
   h2o + CoA + NAD+ + cis,cis,cis-3,6,9-dodecatrienoyl-coa => H+ + acetyl-coa + NADH + (4z,7z)-decadienoyl-coa  (peroxisome)
   Genes: Hsd17b4 or (Ehhadh and Scp2) or LOC100753943 or LOC100754813

853. acyl-CoA oxidase (n-3,C10:2) (FAOXC102C103x)
   o2 + (4z,7z)-decadienoyl-coa => hydrogen peroxide + 2-trans-4-cis-7-cis-decatrienoyl-coa  (peroxisome)
   Genes: Acox1

854. 2,4 Dienoyl-CoA reductase (n-3,C10:2) (FAOXC103C102x)
   H+ + NADPH + 2-trans-4-cis-7-cis-decatrienoyl-coa <=> NADP+ + (3z,7z)-decadienoyl-coa  (peroxisome)
   Genes: Decr2 or Pecr

855. Dodecenoyl-CoA isomerase (n-3,C10:2) (DDCI102n3p)
   2-trans-7-cis-decadienoyl-coa <=> (3z,7z)-decadienoyl-coa  (peroxisome)
   Genes: Eci2 or Ehhadh

856. Isomerization (C10:2), Peroxisomal (FAOXC102x)
   (3z,7z)-decadienoyl-coa <=> 2-trans-7-cis-decadienoyl-coa  (peroxisome)
   Genes: Ehhadh or Eci2

857. 3-hydroxyacyl-CoA dehydratase (n-3,C10:2) (3HAD102n3p)
   h2o + 2-trans-7-cis-decadienoyl-coa <=> (S)-3-hydroxy-(7Z)-decanoyl-CoA  (peroxisome)
   Genes: Hsd17b4 or Ehhadh

858. 3-hydroxyacyl-CoA dehydrogenase (n-3,C10:2) (3HDH102n3p)
   NAD+ + (S)-3-hydroxy-(7Z)-decanoyl-CoA => H+ + NADH + (S)-3-oxo-(7Z)-decanoyl-CoA  (peroxisome)
   Genes: Hsd17b4 or Ehhadh

859. acetyl-CoA C-acyltransferase (n-3,C10:2) (ACACT102n3p)
   CoA + (S)-3-oxo-(7Z)-decanoyl-CoA => acetyl-coa + 5-octenoyl coenzyme a  (peroxisome)
   Genes: LOC100754813 or LOC100753943

860. acyl-CoA oxidase (n-3,C8:1) (ACOAD81n3p)
   o2 + 5-octenoyl coenzyme a => hydrogen peroxide + (2e,5z)-octadienoyl-coa  (peroxisome)
   Genes: Acox1

861. 3-hydroxyacyl-CoA dehydratase (n-3,C8:1) (3HAD81n3p)
   h2o + (2e,5z)-octadienoyl-coa <=> 3(S)-hydroxy-(5Z)-Octenoyl-CoA  (peroxisome)
   Genes: Hsd17b4 or Ehhadh

862. 3-hydroxyacyl-CoA dehydrogenase (n-3,C8:1) (3HDH81n3p)
   NAD+ + 3(S)-hydroxy-(5Z)-Octenoyl-CoA => H+ + NADH + 3-oxo-(5Z)-Octenoyl-CoA  (peroxisome)
   Genes: Hsd17b4 or Ehhadh

863. acetyl-CoA C-acyltransferase (n-3,C8:1) (ACACT81n3p)
   CoA + 3-oxo-(5Z)-Octenoyl-CoA => acetyl-coa + 3-hexenoyl coenzyme a  (peroxisome)
   Genes: LOC100754813 or LOC100753943

864. Dodecenoyl-CoA isomerase (n-3,C8:1) (DDCI81n3p)
   trans-hex-2-enoyl-coa <=> 3-hexenoyl coenzyme a  (peroxisome)
   Genes: Eci2 or Ehhadh

865. Isomerization (C6:1), Peroxisomal (FAOXC61x)
   3-hexenoyl coenzyme a <=> trans-hex-2-enoyl-coa  (peroxisome)
   Genes: Ehhadh or Eci2

866. 3-hydroxyacyl-CoA dehydratase (n-C6:0) (HMR_3099)
   h2o + trans-hex-2-enoyl-coa <=> (S)-3-Hydroxyhexanoyl-CoA  (peroxisome)
   Genes: Hsd17b4 or Ehhadh

867. 3-hydroxyacyl-CoA dehydrogenase (n-C6:0) (HMR_3100)
   NAD+ + (S)-3-Hydroxyhexanoyl-CoA => H+ + NADH + 3-oxohexanoyl-coa  (peroxisome)
   Genes: Hsd17b4 or Ehhadh

868. acetyl-CoA C-acyltransferase (n-C6:0) (HMR_3101)
   CoA + 3-oxohexanoyl-coa => acetyl-coa + butanoyl-coa  (peroxisome)
   Genes: LOC100754813 or LOC100753943

869. Butanoyl-CoA:oxygen 2-oxidoreductase (HMR_3102)
   o2 + butanoyl-coa => hydrogen peroxide + crotonoyl-coa  (peroxisome)
   Genes: Acox1

870. Beta oxidation of fatty acid (C81_5ZCPTx)
   l-carnitine + 5-octenoyl coenzyme a => CoA + c8:1fatty acyl-carnitine, derived from c18:3  (peroxisome)
   Genes: Crat or Crot

871. Beta oxidation of fatty acid (C81CRNtx)
   c8:1fatty acyl-carnitine, derived from c18:3 [peroxisome] => c8:1fatty acyl-carnitine, derived from c18:3 [cytosol]

872. Beta oxidation of fatty acid (C81CRNtm)
   c8:1fatty acyl-carnitine, derived from c18:3 [cytosol] => c8:1fatty acyl-carnitine, derived from c18:3 [mitochondrion]
   Genes: Slc25a20

873. C8:1 (from C18:3) transport into the mitochondria (C81_5ZCPT2m)
   CoA + c8:1fatty acyl-carnitine, derived from c18:3 => l-carnitine + 5-octenoyl coenzyme a  (mitochondrion)
   Genes: Cpt2

874. Isomerization (C12:3), Peroxisomal (FAOXC123x)
   cis,cis,cis-3,6,9-dodecatrienoyl-coa => (2e,6z,9z)-dodecatrienoyl-coa  (peroxisome)
   Genes: Ehhadh or Eci2

875. 3-hydroxyacyl-CoA dehydratase (n-3,C12:3) (3HAD123n3p)
   h2o + (2e,6z,9z)-dodecatrienoyl-coa <=> (S)-3-hydroxy-(6Z,9Z)-dodecadienoyl-CoA  (peroxisome)
   Genes: Hsd17b4 or Ehhadh

876. 3-hydroxyacyl-CoA dehydrogenase (n-3,C12:3) (3HDH123n3p)
   NAD+ + (S)-3-hydroxy-(6Z,9Z)-dodecadienoyl-CoA => H+ + NADH + (S)-3-hydroxy-(6Z,9Z)-dodecadienoyl-CoA  (peroxisome)
   Genes: Hsd17b4 or Ehhadh

877. acetyl-CoA C-acyltransferase (n-3,C12:3) (ACACT123n3p)
   CoA + (S)-3-hydroxy-(6Z,9Z)-dodecadienoyl-CoA => acetyl-coa + (4z,7z)-decadienoyl-coa  (peroxisome)
   Genes: LOC100754813 or LOC100753943

878. Fatty Acid Beta Oxidation (C12:3->C10:2), Peroxisomal (FAOXC123C102x)
   h2o + CoA + NAD+ + (2e,6z,9z)-dodecatrienoyl-coa => H+ + acetyl-coa + NADH + (4z,7z)-decadienoyl-coa  (peroxisome)
   Genes: (Hsd17b4 or Ehhadh) and (Scp2 or LOC100753943 or LOC100754813)

879. acetyl-CoA C-acyltransferase (n-6,C18:3) (RE2989X)
   CoA + 3-oxo-(6Z,9Z,12Z,15Z)-ocatadecatetraenoyl-CoA => acetyl-coa + 4z,7z,10z-hexadecatrienoyl coenzyme a  (peroxisome)
   Genes: LOC100754813 or LOC100753943 or Scp2

880. acyl-CoA oxidase (n-6,C16:3) (ACOAD163n6p)
   o2 + 4z,7z,10z-hexadecatrienoyl coenzyme a => hydrogen peroxide + (2Z,4Z,7Z,10Z)-hexadecatetraenoyl-CoA  (peroxisome)
   Genes: Acox1

881. 2,4 Dienoyl-CoA reductase (n-6,C16:3) (DECR163n6p)
   H+ + NADPH + (2Z,4Z,7Z,10Z)-hexadecatetraenoyl-CoA <=> NADP+ + 3z,7z,10z-hexadecatrienoyl coenzyme a  (peroxisome)
   Genes: Decr2 or Pecr

882. Dodecenoyl-CoA isomerase (n-6,C16:3) (DDCI163n6p)
   trans,cis,cis-2,7,10-hexadecatrienoyl-coa <=> 3z,7z,10z-hexadecatrienoyl coenzyme a  (peroxisome)
   Genes: Eci2 or Ehhadh

883. 2,4-Dienoyl Coenzyme A Reductase (NADPH) (RE2993X)
   H+ + NADPH + (2E,4Z,7Z,10Z)-hexadecatetraenoyl-CoA <=> NADP+ + 3z,7z,10z-hexadecatrienoyl coenzyme a  (peroxisome)
   Genes: Decr2

884. Fatty Acid Beta Oxidation (C16:4->C16:3), Peroxisomal (FAOXC164C163x)
   H+ + NADPH + (2Z,4Z,7Z,10Z)-hexadecatetraenoyl-CoA => NADP+ + 3,7,10-hexadecatrienoyl coenzyme a  (peroxisome)
   Genes: Decr2

885. Isomerization (C16:3), Peroxisomal (FAOXC163x)
   3,7,10-hexadecatrienoyl coenzyme a => 2,7,10-hexadecatrienoyl coenzyme a  (peroxisome)
   Genes: Ehhadh or Eci2

886. Fatty Acid Beta Oxidation (C16:3->C14:2), Peroxisomal (FAOXC163C142x)
   h2o + CoA + NAD+ + 2,7,10-hexadecatrienoyl coenzyme a => H+ + acetyl-coa + NADH + cis,cis-myristo-5,8-dienoyl coenzyme a  (peroxisome)
   Genes: Ehhadh and Hsd17b4 and LOC100754813

887. acyl-CoA oxidase (n-6,C14:2) (ACOAD142n6p)
   o2 + cis,cis-myristo-5,8-dienoyl coenzyme a => hydrogen peroxide + trans-2-cis,cis-5,8-tetradecatrienoyl coenzyme a  (peroxisome)
   Genes: Acox1

888. RE1518X
   FAD + cis,cis-myristo-5,8-dienoyl coenzyme a <=> FADH2 + trans-2-cis,cis-5,8-tetradecatrienoyl coenzyme a  (peroxisome)
   Genes: Acox1 or Acox3

889. 3-hydroxyacyl-CoA dehydratase (n-6,C14:2) (RE1521X)
   h2o + trans-2-cis,cis-5,8-tetradecatrienoyl coenzyme a <=> 3(s)-hydroxy-5z,8z-tetradecadienoyl coenzyme a  (peroxisome)
   Genes: Hsd17b4 or Ehhadh

890. 3-hydroxyacyl-CoA dehydrogenase (n-6,C14:2) (RE1526X)
   NAD+ + 3(s)-hydroxy-5z,8z-tetradecadienoyl coenzyme a => H+ + NADH + 3-oxo-cis,cis-5,8-tetradecadienoyl-coa  (peroxisome)
   Genes: Hsd17b4 or Ehhadh

891. acetyl-CoA C-acyltransferase (n-6,C14:2) (RE1533X)
   CoA + 3-oxo-cis,cis-5,8-tetradecadienoyl-coa => acetyl-coa + cis,cis-3,6-dodecadienoyl coenzyme a  (peroxisome)
   Genes: LOC100754813 or LOC100753943

892. Dodecenoyl-CoA isomerase (n-6,C14:2) (DDCI142n6p)
   (2-trans,6-cis)-dodeca-2,6-dienoyl-CoA <=> cis,cis-3,6-dodecadienoyl coenzyme a  (peroxisome)
   Genes: Eci2 or Ehhadh

893. Isomerization (C12:2), Peroxisomal (FAOXC122x)
   cis,cis-3,6-dodecadienoyl coenzyme a => 2,6-dodecadienoyl coenzyme a  (peroxisome)
   Genes: Ehhadh or Eci2

894. Fatty Acid Beta Oxidation (C12:2->C10:1), Peroxisomal (FOAXC122C101x)
   h2o + CoA + NAD+ + 2,6-dodecadienoyl coenzyme a => H+ + acetyl-coa + NADH + 4-cis-decenoyl-coa (c10:1 fatty acyl-coa, derived from c18:2)  (peroxisome)
   Genes: Ehhadh and Hsd17b4 and LOC100754813

895. acyl-CoA oxidase (n-6,C10:1) (FAOXC101C102x)
   o2 + 4-cis-decenoyl-coa (c10:1 fatty acyl-coa, derived from c18:2) => hydrogen peroxide + 2-trans-4-cis-decadienoyl-coa  (peroxisome)
   Genes: Acox1

896. 2,4 Dienoyl-CoA reductase (n-6,C10:1) (FAOXC102C101x)
   H+ + NADPH + 2-trans-4-cis-decadienoyl-coa <=> NADP+ + trans-3-decenoyl-CoA  (peroxisome)
   Genes: Decr2 or Pecr

897. Dodecenoyl-CoA isomerase (n-6,C10:1) (DDCI101n6p)
   trans-dec-2-enoyl-coa <=> trans-3-decenoyl-CoA  (peroxisome)
   Genes: Eci2 or Ehhadh

898. RE1519X
   FAD + 4-cis-decenoyl-coa (c10:1 fatty acyl-coa, derived from c18:2) <=> FADH2 + 2-trans-4-cis-decadienoyl-coa  (peroxisome)
   Genes: Acox1 or Acox3

899. Acyl Coenzyme A Oxidase (HMR_3321)
   4-cis-decenoyl-coa (c10:1 fatty acyl-coa, derived from c18:2) => 2 H+ + 2-trans-4-cis-decadienoyl-coa  (peroxisome)
   Genes: Acox3 or Acox1

900. Dodecenoyl Coenzyme A Isomerase (HMR_3316)
   o2 + 2 H+ + cis,cis-3,6-dodecadienoyl coenzyme a => hydrogen peroxide + (2-trans,6-cis)-dodeca-2,6-dienoyl-CoA  (peroxisome)
   Genes: Ehhadh or Eci1 or Eci2

901. 3-hydroxyacyl-CoA dehydratase (n-6,C12:2) (RE1520X)
   h2o + (2-trans,6-cis)-dodeca-2,6-dienoyl-CoA <=> (3s)-3-hydroxydodec-cis-6-enoyl-coa  (peroxisome)
   Genes: Hsd17b4 or Ehhadh

902. 3-hydroxyacyl-CoA dehydrogenase (n-6,C12:1) (RE1527X)
   NAD+ + (3s)-3-hydroxydodec-cis-6-enoyl-coa => H+ + NADH + 3-oxolaur-6-cis-enoyl-coa  (peroxisome)
   Genes: Hsd17b4 or Ehhadh

903. acetyl-CoA C-acyltransferase (n-6,C12:1) (RE1534X)
   CoA + 3-oxolaur-6-cis-enoyl-coa => acetyl-coa + 4-cis-decenoyl-coa (c10:1 fatty acyl-coa, derived from c18:2)  (peroxisome)
   Genes: LOC100754813 or LOC100753943

904. Acyl Coenzyme A Oxidase (RE2994X)
   o2 + 4z,7z,10z-hexadecatrienoyl coenzyme a => hydrogen peroxide + (2E,4Z,7Z,10Z)-hexadecatetraenoyl-CoA  (peroxisome)
   Genes: Acox3 or Acox1

905. Fatty Acid Beta Oxidation (C18:4->C16:3), Peroxisomal (FAOXC184C163x)
   h2o + CoA + NAD+ + (2Z,6Z,9Z,12Z)-octadecatetraenoyl-CoA => H+ + acetyl-coa + NADH + 4,7,10-hexadecatrienoyl coenzyme a  (peroxisome)
   Genes: Ehhadh and Hsd17b4 and (Scp2 or LOC100753943 or LOC100754813)

906. Fatty Acid Beta Oxidation (C16:3->C16:4), Peroxisomal (FAOXC163C164x)
   o2 + 4,7,10-hexadecatrienoyl coenzyme a => hydrogen peroxide + (2Z,4Z,7Z,10Z)-hexadecatetraenoyl-CoA  (peroxisome)
   Genes: Acox1

907. Acyl Coenzyme A Oxidase (RE2985X)
   o2 + c20:4-coa => hydrogen peroxide + 2-trans-cis,cis,cis,cis-4,8,11,14-eicosapentaenoyl coenzyme a  (peroxisome)
   Genes: Acox3 or Acox1

908. 2,4-Dienoyl Coenzyme A Reductase (NADPH) (RE2996X)
   H+ + NADPH + 2-trans-cis,cis,cis,cis-4,8,11,14-eicosapentaenoyl coenzyme a <=> NADP+ + trans-3-cis-8,11,14-eicosatetraenoyl coenzyme a  (peroxisome)
   Genes: Decr2

909. Dodecenoyl Coenzyme A Isomerase (RE3002X)
   (2E,8Z,11Z,14Z)-icosatetraenoyl-CoA(4-) <=> trans-3-cis-8,11,14-eicosatetraenoyl coenzyme a  (peroxisome)
   Genes: Eci2 or Ehhadh

910. arachidonoyl-CoA:L-carnitine O-arachidonoyltransferase (r0443)
   c20:4-coa + l-carnitine => CoA + c20:4 carnitine  (peroxisome)
   Genes: Cpt1a and Cpt2

911. Acetyl Coenzyme A C-Acyltransferase (HMR_3333)
   CoA + 3-oxo-cis-15-tetracosaenoyl-coa => acetyl-coa + Docosenoyl-CoA  (peroxisome)
   Genes: LOC100754813

912. Fatty Acid Beta Oxidation (C22:1->C20:1), Peroxisomal (FAOXC221C201x)
   h2o + o2 + CoA + NAD+ + Docosenoyl-CoA => hydrogen peroxide + H+ + acetyl-coa + NADH + 11-eicosenoyl coenzyme a  (peroxisome)
   Genes: Acox1 and Ehhadh and Hsd17b4 and LOC100754813

913. Fatty Acid Beta Xoidation (C20:1->C18:1), Peroxisomal (FAOXC201C181x)
   h2o + o2 + CoA + NAD+ + 11-eicosenoyl coenzyme a => hydrogen peroxide + H+ + acetyl-coa + NADH + 9-octadecenoyl coenzyme a  (peroxisome)
   Genes: Acox1 and (Hsd17b4 or Ehhadh) and (Scp2 or LOC100753943 or LOC100754813)

914. acyl-CoA oxidase (n-9,C18:1) (ACOAD181n9p)
   o2 + 9-octadecenoyl coenzyme a => hydrogen peroxide + (2E,9Z)-octadecadienoyl-CoA(4-)  (peroxisome)
   Genes: Acox1

915. 3-hydroxyacyl-CoA dehydratase (n-9,C18:1) (HMR_3343)
   h2o + (2E,9Z)-octadecadienoyl-CoA(4-) <=> (S)-3-hyroxy-(9Z)-octadecenoyl-CoA  (peroxisome)
   Genes: Hsd17b4 or Ehhadh

916. 3-hydroxyacyl-CoA dehydrogenase (n-9,C18:1) (HMR_3344)
   NAD+ + (S)-3-hyroxy-(9Z)-octadecenoyl-CoA => H+ + NADH + 3-oxo-(9Z)-octadecenoyl-CoA  (peroxisome)
   Genes: Hsd17b4 or Ehhadh

917. acetyl-CoA C-acyltransferase (n-9,C18:1) (HMR_3345)
   CoA + 3-oxo-(9Z)-octadecenoyl-CoA => acetyl-coa + 7z-hexadecenoyl coenzyme a  (peroxisome)
   Genes: LOC100754813

918. acyl-CoA oxidase (n-7,C16:1) (HMR_3346)
   o2 + 7z-hexadecenoyl coenzyme a => hydrogen peroxide + trans,cis-hexadeca-2,7-dienoyl coenzyme a  (peroxisome)
   Genes: Acox1

919. 3-hydroxyacyl-CoA dehydratase (n-7,C16:1) (HMR_3347)
   h2o + trans,cis-hexadeca-2,7-dienoyl coenzyme a <=> (s)-3-hydroxy-7-hexadecenoyl coenzyme a  (peroxisome)
   Genes: Hsd17b4 or Ehhadh

920. 3-hydroxyacyl-CoA dehydrogenase (n-7,C16:1) (HMR_3348)
   NAD+ + (s)-3-hydroxy-7-hexadecenoyl coenzyme a => H+ + NADH + (7Z)-3-oxohexadecenoyl-CoA(4-)  (peroxisome)
   Genes: Hsd17b4 or Ehhadh

921. acetyl-CoA C-acyltransferase (n-7,C16:1) (HMR_3349)
   CoA + (7Z)-3-oxohexadecenoyl-CoA(4-) => acetyl-coa + (5Z)-tetradecenoyl-CoA(4-)  (peroxisome)
   Genes: LOC100754813

922. Fatty Acid Beta Xoidation (C14:1->C12:1), Peroxisomal (FAOXC141C121x)
   h2o + o2 + CoA + NAD+ + (5Z)-tetradecenoyl-CoA(4-) => hydrogen peroxide + H+ + acetyl-coa + NADH + 3Z-dodecenoyl-CoA  (peroxisome)
   Genes: Acox1 and (Ehhadh or Hsd17b4) and LOC100754813